Organism: Homo sapiens
Category: Metabolic

Description:
A triglyceride (TG, triacylglycerol, TAG, or triacylglyceride) is an ester derived from glycerol and three fatty acids. Triglycerides are the main constituents of body fat in humans and other animals, as well as vegetable fat. They are also present in the blood to enable the bidirectional transference of adipose fat and blood glucose from the liver, and are a major component of human skin oils. (Wikipedia) De novo biosynthesis of triglycerides is also known as the phosphatidic acid pathway, and it is mainly associated with the liver and adipose tissue. All membrane-localized enzymes are coloured dark green in the image. First, dihydroxyacetone phosphate (or glycerone phosphate) from glycolysis is used by the cytosolic enzyme glycerol-3-phosphate dehydrogenase [NAD(+)] to synthesize sn-glycerol 3-phosphate. Second, the mitochondrial outer membrane enzyme glycerol-3-phosphate acyltransferase esterifies an acyl-group to the sn-1 position of sn-glycerol 3-phosphate to form 1-acyl-sn-glycerol 3-phosphate (lysophosphatidic acid or LPA). The next three steps are localized to the endoplasmic reticulum membrane. The enzyme 1-acyl-sn-glycerol-3-phosphate acyltransferase converts LPA into phosphatidic acid (1,2-diacyl-sn-glycerol 3-phosphate) by esterifying an acyl-group to the sn-2 position of the glycerol backbone. Next, magnesium-dependent phosphatidate phosphatase catalyzes the conversion of phosphatidic acid into diacylglycerol. Last, the enzyme diacylglycerol O-acyltransferase synthesizes triacylglycerol from diacylglycerol and a fatty acyl-CoA.

Proteins:
Glycerol-3-phosphate acyltransferase 1, mitochondrial (GPAM, Q9HCL2); Glycerol-3-phosphate dehydrogenase [NAD(+)], cytoplasmic (GPD1, P21695); 1-acyl-sn-glycerol-3-phosphate acyltransferase alpha (AGPAT1, Q99943); Diacylglycerol O-acyltransferase 1 (DGAT1, O75907); Phosphatidate phosphatase LPIN1 (LPIN1, Q14693)

Metabolites:
Coenzyme A; DG(19:0/21:0/0:0); Dihydroxyacetone phosphate; Glycerol 3-phosphate; Heneicosanoyl-CoA; Hydrogen Ion; Isotetradecanoyl-CoA; LPA(19:0/0:0); NAD; NADH; Nonadecanoyl-CoA; PA(19:0/21:0); Phosphate; TG(19:0/21:0/i-14:0); Water

Reactions and transport:
1. NADH + Dihydroxyacetone phosphate + Hydrogen Ion => NAD + Glycerol 3-phosphate; enzyme: Glycerol-3-phosphate dehydrogenase [NAD(+)], cytoplasmic (GPD1)
2. Nonadecanoyl-CoA + Glycerol 3-phosphate => Coenzyme A + LPA(19:0/0:0); enzyme: Glycerol-3-phosphate acyltransferase 1, mitochondrial (GPAM)
3. Heneicosanoyl-CoA + LPA(19:0/0:0) => Coenzyme A + PA(19:0/21:0); enzyme: 1-acyl-sn-glycerol-3-phosphate acyltransferase alpha (AGPAT1)
4. Water + PA(19:0/21:0) => DG(19:0/21:0/0:0) + Phosphate; enzyme: Phosphatidate phosphatase LPIN1 (LPIN1)
5. DG(19:0/21:0/0:0) + Isotetradecanoyl-CoA => Coenzyme A + TG(19:0/21:0/i-14:0); enzyme: Diacylglycerol O-acyltransferase 1 (DGAT1)

Linked pathways:
Glycolysis via Dihydroxyacetone phosphate

References:
PMID 18238778, PMID 21873652, PMID 16214399, PMID 8944226, PMID 24549054, PMID 7772607, PMID 14702039, PMID 17974005

Pathway: De Novo Triacylglycerol Biosynthesis TG(19:0/21:0/i-14:0) (SMP0033420, PW034322)